One subsystem of AGORA2 Lactobacillus crispatus FB049 03, a genome-scale metabolic model of Lactobacillus crispatus FB049 03, version 2.01: 3 reactions and 7 genes.
Reactions are grouped by the subsystem they have in other AGORA2 strains.

1. Trimetaphosphate hydrolase
   H2O + Trimetaphosphate <-> H+ + triphosphate(5-)  (cytoplasm)
   Genes: WP_005720412.1

2. triphosphoribosyl-dephospho-CoA synthase
   ATP + Dephospho-CoA + H+ <-> Adenine + 2-(5-triphosphoribosyl)-3-dephospho-CoA  (cytoplasm)
   Genes: upp or E6A57_RS03685 or HMPREF9250_RS01940 or HMPREF9250_RS00895 or HMPREF9250_RS03400

3. Peptide-methionine thioredoxin-disulfide S-oxidoreductase
   H2O + Peptide-L-methionine + Oxidized thioredoxin <-> Peptide-L-methionine (R)-S-oxide + Reduced thioredoxin  (cytoplasm)
   Genes: HMPREF9250_RS03440
   MetaNetX MNXR85179

Subsystem: Others